Pyrimidine metabolism in Saccharomyces cerevisiae S288C
Subsystem of The Consensus Genome-Scale Metabolic Model of Yeast (hongzhonglu/digital_cell_course), a genome-scale metabolic model of Saccharomyces cerevisiae S288C. It holds 51 reactions and 25 genes.

1. carbamoyl-phosphate synthase (glutamine-hydrolysing) (r_0250), EC 2.1.3.2, 6.3.5.5
   2 ATP + bicarbonate + H2O + L-glutamine => 2 ADP + carbamoyl phosphate + 2 H+ + L-glutamate + phosphate  (cytoplasm)
   Genes: URA2 [YJL130C] and CPA2 [YJR109C] and CPA1 [YOR303W]
   KEGG R00575; MetaNetX MNXR96485

2. aspartate carbamoyltransferase (r_0214), EC 2.1.3.2, 6.3.5.5
   carbamoyl phosphate + L-aspartate => H+ + N-carbamoyl-L-aspartate + phosphate  (cytoplasm)
   Genes: URA2 [YJL130C]
   KEGG R01397; MetaNetX MNXR96080

3. dihydroorotase (r_0349), EC 3.5.2.3
   (S)-dihydroorotate + H2O <=> H+ + N-carbamoyl-L-aspartate  (cytoplasm)
   Genes: URA4 [YLR420W]
   Evidence: PMID 2897615
   KEGG R01993; MetaNetX MNXR97428

4. dCMP deaminase (r_0326), EC 3.5.4.12
   dCMP + H+ + H2O <=> ammonium + dUMP  (cytoplasm)
   Genes: DCD1 [YHR144C]
   KEGG R01663; MetaNetX MNXR97185

5. thymidylate synthase (r_1045), EC 2.1.1.45
   5,10-methylenetetrahydrofolate + dUMP => dihydrofolic acid + dTMP  (cytoplasm)
   Genes: CDC21 [YOR074C]
   KEGG R02101; MetaNetX MNXR104889

6. 5'-nucleotidase (dTMP) (r_1617)
   dTMP + H2O => phosphate + thymidine  (cytoplasm)
   Genes: YGK1 [YGL101W] or YBR242W
   KEGG R01569; MetaNetX MNXR102035

7. thymidine kinase (ATP:thymidine) (r_2074)
   ATP + thymidine => ADP + dTMP + H+  (cytoplasm)
   KEGG R01567; MetaNetX MNXR104885

8. 5'-nucleotidase (dUMP) (r_1618)
   dUMP + H2O => 2'-deoxyuridine + phosphate  (cytoplasm)
   KEGG R02102; MetaNetX MNXR102028

9. deoxyuridine kinase (ATP:deoxyuridine) (r_1734)
   2'-deoxyuridine + ATP => ADP + dUMP + H+  (cytoplasm)
   KEGG R02099; MetaNetX MNXR97817

10. dihydoorotic acid dehydrogenase (r_0453), EC 1.3.98.1
   (S)-dihydroorotate + fumarate => orotate + succinate  (cytoplasm)
   Genes: URA1 [YKL216W]
   Evidence: PMID 1409592
   KEGG R01867; MetaNetX MNXR97425

11. orotate phosphoribosyltransferase (r_0820), EC 2.4.2.10
   diphosphate + orotidine 5'-(dihydrogen phosphate) <=> orotate + PRPP  (cytoplasm)
   Genes: URA5 [YML106W] or URA10 [YMR271C]
   KEGG R01870; MetaNetX MNXR102231

12. uracil phosphoribosyltransferase (r_1074), EC 2.4.2.9
   PRPP + uracil => diphosphate + UMP  (cytoplasm)
   Genes: FUR1 [YHR128W]
   KEGG R00966; MetaNetX MNXR105142

13. UMP kinase (r_1072), EC 2.7.4.14
   ATP + UMP => ADP + UDP  (cytoplasm)
   Genes: URA6 [YKL024C]
   KEGG R00158; MetaNetX MNXR105118

14. nucleoside diphosphatase (r_0790), EC 3.6.1.5
   H2O + UDP => H+ + phosphate + UMP  (cytoplasm)
   Genes: YND1 [YER005W]
   Evidence: PMID 10409709
   KEGG R00155; MetaNetX MNXR101931

15. nucleoside diphosphatase (r_0791), EC 3.6.1.42
   H2O + UDP => H+ + phosphate + UMP  (Golgi)
   Genes: GDA1 [YEL042W]
   KEGG R00155; MetaNetX MNXR101931

16. nucleoside diphosphate kinase (r_0799), EC 2.7.4.6
   ATP + dTDP => ADP + dTTP  (cytoplasm)
   Genes: YNK1 [YKL067W]
   KEGG R02093; MetaNetX MNXR101937

17. nucleoside diphosphate kinase (r_0803), EC 2.7.4.6
   ATP + dUDP <=> ADP + dUTP  (cytoplasm)
   Genes: YNK1 [YKL067W]
   KEGG R02331; MetaNetX MNXR101938

18. nucleoside-diphosphate kinase (ATP:UDP) (r_0811), EC 2.7.4.6
   ATP + UDP => ADP + UTP  (cytoplasm)
   Genes: YNK1 [YKL067W]
   KEGG R00156; MetaNetX MNXR101935

19. CTP synthase (glutamine) (r_0306), EC 6.3.4.2
   ATP + H2O + L-glutamine + UTP => ADP + CTP + 2 H+ + L-glutamate + phosphate  (cytoplasm)
   Genes: URA7 [YBL039C] or URA8 [YJR103W]
   KEGG R00573; MetaNetX MNXR96945

20. nucleoside triphosphatase (r_0806), EC 3.6.1.5
   CTP + H2O => CDP + H+ + phosphate  (cytoplasm)
   Genes: YND1 [YER005W]
   KEGG R00569; MetaNetX MNXR102045

21. nucleoside diphosphatase (r_0792), EC 3.6.1.5
   CDP + H2O => CMP + H+ + phosphate  (cytoplasm)
   Genes: YND1 [YER005W]
   KEGG R00514; MetaNetX MNXR96559

22. nucleoside diphosphate kinase (r_0795), EC 2.7.4.6
   ATP + CDP => ADP + CTP  (cytoplasm)
   Genes: YNK1 [YKL067W]
   KEGG R00570; MetaNetX MNXR101936

23. ribonucleoside-triphosphate reductase (CTP) (r_0971)
   CTP + H+ + TRX1 => dCTP + H2O + TRX1 disulphide  (cytoplasm)
   Genes: TRX2 [YGR209C]
   KEGG R02022; MetaNetX MNXR104076
   Note: alternative MetaNetX ID MNXR137378 (PR #220) | model.S(601,742) curated (PR #222)

24. ribonucleotide reductase (r_0976), EC 1.17.4.1
   CDP + H+ + TRX1 => dCDP + H2O + TRX1 disulphide  (cytoplasm)
   Genes: RNR1 [YER070W] or RNR4 [YGR180C] or RNR3 [YIL066C] or RNR2 [YJL026W]
   KEGG R02024; MetaNetX MNXR104064
   Note: alternative MetaNetX ID MNXR137339 (PR #220) | model.S(601,747) curated (PR #222)

25. nucleoside diphosphate kinase (r_0797), EC 2.7.4.6
   ATP + dCDP => ADP + dCTP  (cytoplasm)
   Genes: YNK1 [YKL067W]
   KEGG R02326; MetaNetX MNXR101939

26. cytidylate kinase (dCMP) (r_1704)
   ATP + dCMP <=> ADP + dCDP  (cytoplasm)
   Genes: URA6 [YKL024C]
   KEGG R01665; MetaNetX MNXR97053

27. CTP synthase (NH3) (r_0307), EC 6.3.4.2
   ammonium + ATP + UTP => ADP + CTP + 2 H+ + phosphate  (cytoplasm)
   Genes: URA7 [YBL039C] or URA8 [YJR103W]
   KEGG R00571; MetaNetX MNXR96944

28. nucleoside triphosphatase (r_0805), EC 3.6.1.5
   H2O + UTP => H+ + phosphate + UDP  (cytoplasm)
   Genes: YND1 [YER005W]
   Evidence: PMID 10409709
   KEGG R00159; MetaNetX MNXR101933

29. ribonucleoside-triphosphate reductase (UTP) (r_0973)
   H+ + UTP + TRX1 => dUTP + H2O + TRX1 disulphide  (cytoplasm)
   Genes: TRX2 [YGR209C]
   KEGG R02023; MetaNetX MNXR104079
   Note: alternative MetaNetX ID MNXR137379 (PR #220) | model.S(601,744) curated (PR #222)

30. orotidine-5'-phosphate decarboxylase (r_0821), EC 4.1.1.23
   H+ + orotidine 5'-(dihydrogen phosphate) => CO2 + UMP  (cytoplasm)
   Genes: URA3 [YEL021W]
   KEGG R00965; MetaNetX MNXR102190

31. ribonucleotide reductase (r_0977), EC 1.17.4.1
   CDP + H+ + TRX1 => dCDP + H2O + TRX1 disulphide  (nucleus)
   Genes: RNR1 [YER070W] or RNR4 [YGR180C] or RNR3 [YIL066C] or RNR2 [YJL026W]
   KEGG R02024; MetaNetX MNXR104064
   Note: alternative MetaNetX ID MNXR137339 (PR #220) | model.S(607,748) curated (PR #222)

32. 5'-nucleotidase (dCMP) (r_1615)
   dCMP + H2O => deoxycytidine + phosphate  (cytoplasm)
   Genes: YGK1 [YGL101W] or YBR242W
   KEGG R01664; MetaNetX MNXR102033

33. CMP nucleosidase (r_1690)
   CMP + H2O => cytosine + ribose-5-phosphate  (cytoplasm)
   MetaNetX MNXR96804

34. cytosine deaminase (r_0318), EC 3.5.4.1
   cytosine + H+ + H2O => ammonium + uracil  (cytoplasm)
   Genes: FCY1 [YPR062W]
   KEGG R00974; MetaNetX MNXR96927

35. pyrimidine-nucleoside phosphorylase (uracil) (r_2031)
   phosphate + uridine <=> alpha-D-ribose 1-phosphate(2-) + uracil  (cytoplasm)
   KEGG R01876; MetaNetX MNXR103377

36. cytidylate kinase (CMP) (r_1703)
   ATP + CMP => ADP + CDP  (cytoplasm)
   Genes: URA6 [YKL024C]
   KEGG R00512; MetaNetX MNXR97047

37. alkaline phosphatase (r_4357), EC 3.1.3.-
   H2O + uridine 2'-phosphate => phosphate + uridine  (cytoplasm)
   MetaNetX MNXR118730
   Note: added after the Biolog update (PR #149); rhea:37355;uridine 2'-phosphate_P Source

38. Uridine 3'-monophosphate phosphohydrolase (r_4359), EC 3.1.3.6
   H2O + 3'-UMP => phosphate + uridine  (cytoplasm)
   KEGG R01877; MetaNetX MNXR94932
   Note: added after the Biolog update (PR #149); rhea:27890;3'-UMP_P Source

39. alkaline phosphatase (r_4370), EC 3.1.3.-
   H2O + cytidine 2'-phosphate => cytidine + phosphate  (cytoplasm)
   MetaNetX MNXR118731
   Note: added after the Biolog update (PR #149); rhea:37351;cytidine 2'-phosphate_P Source

40. deoxynucleotide 3'-phosphatase (r_4413), EC 3.1.3.34
   H2O + thymidine 3'-monophosphate => phosphate + thymidine  (cytoplasm)
   MetaNetX MNXR118741
   Note: added after the Biolog update (PR #149); rhea:37247;thymidine 3'-monophosphate_P Source

41. nucleotide-specific phosphatase (thymidine 5'-monophosphate) (r_4436)
   H2O + thymidine 5'-monophosphate => phosphate + thymidine  (cytoplasm)
   Note: added after the Biolog update (PR #149); thymidine 5'-monophosphate_P Source

42. 5-methylcytosine deaminase (r_4764), EC 3.5.4.1
   H+ + H2O + 5-methylcytosine => ammonium + thymine  (cytoplasm)
   Genes: FCY1 [YPR062W]
   Rhea 30759; KEGG R01411; MetaNetX MNXR101425
   Note: New rxns from databases curation (PR #304)

43. nucleoside diphosphate kinase (r_4770), EC 2.7.4.6
   ATP + CDP => ADP + CTP  (mitochondrion)
   Genes: YNK1 [YKL067W]
   KEGG R00139; MetaNetX MNXR106405
   Note: New rxns from databases curation (PR #304)

44. nucleoside diphosphate kinase (r_4771), EC 2.7.4.6
   ATP + dADP => ADP + dATP  (mitochondrion)
   Genes: YNK1 [YKL067W]
   KEGG R00139; MetaNetX MNXR106405
   Note: New rxns from databases curation (PR #304)

45. nucleoside diphosphate kinase (r_4772), EC 2.7.4.6
   ATP + dCDP => ADP + dCTP  (mitochondrion)
   Genes: YNK1 [YKL067W]
   KEGG R00139; MetaNetX MNXR106405
   Note: New rxns from databases curation (PR #304)

46. nucleoside diphosphate kinase (r_4773), EC 2.7.4.6
   ATP + dGDP => ADP + dGTP  (mitochondrion)
   Genes: YNK1 [YKL067W]
   KEGG R00139; MetaNetX MNXR106405
   Note: New rxns from databases curation (PR #304)

47. nucleoside diphosphate kinase (r_4774), EC 2.7.4.6
   ATP + dTDP => ADP + dTTP  (mitochondrion)
   Genes: YNK1 [YKL067W]
   KEGG R00139; MetaNetX MNXR106405
   Note: New rxns from databases curation (PR #304)

48. nucleoside diphosphate kinase (r_4775), EC 2.7.4.6
   ATP + GDP => ADP + GTP  (mitochondrion)
   Genes: YNK1 [YKL067W]
   KEGG R00139; MetaNetX MNXR106405
   Note: New rxns from databases curation (PR #304)

49. nucleoside diphosphate kinase (r_4776), EC 2.7.4.6
   ATP + IDP => ADP + ITP  (mitochondrion)
   Genes: YNK1 [YKL067W]
   KEGG R00139; MetaNetX MNXR106405
   Note: New rxns from databases curation (PR #304)

50. nucleoside diphosphate kinase (r_4777), EC 2.7.4.6
   ATP + dIDP <=> ADP + dITP  (mitochondrion)
   Genes: YNK1 [YKL067W]
   KEGG R00139; MetaNetX MNXR106405
   Note: New rxns from databases curation (PR #304)

51. nucleoside diphosphate kinase (r_4778), EC 2.7.4.6
   ATP + dUDP <=> ADP + dUTP  (mitochondrion)
   Genes: YNK1 [YKL067W]
   KEGG R00139; MetaNetX MNXR106405
   Note: New rxns from databases curation (PR #304)

Genes: URA2, CPA2, CPA1, URA7, URA8, FCY1, DCD1, URA4, URA1, YND1, GDA1, YNK1, URA5, URA10, URA3, TRX2, RNR1, RNR4, RNR3, RNR2, CDC21, URA6, FUR1, YGK1, YBR242W